Pathway: Styrene degradation - Chloroflexus aurantiacus Y-400-fl
KEGG pathway chl00643
Organism: Chloroflexus aurantiacus Y-400-fl (Prokaryotes > Bacteria > Chloroflexota > Chloroflexus)
Genes are placed on KEGG's reference pathway by orthology. The organism may not use every step.
Class: Metabolism > Xenobiotics biodegradation and metabolism

## Reactions
Homogentisate => 4-Maleylacetoacetate. Homogentisate + Oxygen <=> 4-Maleylacetoacetate (R02519, EC 1.13.11.5). Catalysed by homogentisate 1,2-dioxygenase: Chy400_2712.
4-Fumarylacetoacetate => Fumarate + Acetoacetate. Acetoacetate + Fumarate <=> 4-Fumarylacetoacetate + H2O (R01364, EC 3.7.1.2). Catalysed by fumarylacetoacetase: Chy400_2710.
Acrylamide => Acrylic acid. Acrylic acid + Ammonia <=> Acrylamide + H2O (R05551, EC 3.5.1.4). Catalysed by amidase: Chy400_0639, Chy400_1737.
3-Vinylcatechol => 2-Hydroxy-6-oxoocta-2,4,7-trienoate. 3-Vinylcatechol + Oxygen <=> 2-Hydroxy-6-oxoocta-2,4,7-trienoate (R05404, EC 1.13.11.2). Catalysed by catechol 2,3-dioxygenase: Chy400_3021.
2-Hydroxy-6-oxoocta-2,4,7-trienoate => Acrylic acid + 2-Hydroxy-2,4-pentadienoate. 2-Hydroxy-6-oxoocta-2,4,7-trienoate + H2O <=> 2-Hydroxy-2,4-pentadienoate + Acrylic acid (R05362, EC 3.7.1.9). Catalysed by 2-hydroxymuconate-semialdehyde hydrolase: Chy400_1475.
2-Phenylacetamide => Phenylacetic acid. 2-Phenylacetamide + H2O <=> Phenylacetic acid + Ammonia (R02540, EC 3.5.1.4). Catalysed by amidase: Chy400_0639, Chy400_1737.
